Benzoate degradation in Borrelia afzelii (strain PKo)
Subsystem of Path2Models BMID000000141021, a genome-scale metabolic model of Borrelia afzelii (strain PKo). It holds 1 reaction and 1 gene.
The model assigns no subsystems; reactions are grouped by the KEGG pathway of their KEGG reaction, so a group may be only a fragment of its pathway. Arrows are two-way because the pipeline did not curate directions.

reaction | equation | compartment | EC | gene rule | PMID
MNXR341_i: Acetyl-CoA:acetyl-CoA C-acetyltransferase | CoA + acetoacetyl-CoA(4-) ⇌ 2 acetyl-CoA(4-) | intracellular | 2.3.1.16, 2.3.1.9 | BAPKO_0110 | -